Biosynthesis of nucleotide sugars - Mesomycoplasma neurolyticum
KEGG pathway mnu01250
Organism: Mesomycoplasma neurolyticum (Prokaryotes > Bacteria > Mycoplasmatota > Mesomycoplasma)
Projected from a reference pathway through KEGG orthologs, so not all of it need apply to this organism.
Class: Pathway map

## UDP-Glc biosynthesis, Glc => UDP-Glc (module M00549, complete in this genome)
(1) alpha-D-Glucose => alpha-D-Glucose 6-phosphate. ATP + alpha-D-Glucose <=> ADP + alpha-D-Glucose 6-phosphate (R01786, EC 2.7.1.2). Catalysed by glucokinase: suk (NCTC10166_00246).
(2) alpha-D-Glucose 6-phosphate => D-Glucose 1-phosphate. D-Glucose 1-phosphate <=> alpha-D-Glucose 6-phosphate (R00959, EC 5.4.2.2). Catalysed by phosphoglucomutase: pgcA (NCTC10166_00498).
(3) D-Glucose 1-phosphate => UDP-glucose. UTP + D-Glucose 1-phosphate <=> Diphosphate + UDP-glucose (R00289, EC 2.7.7.9). Catalysed by UTP--glucose-1-phosphate uridylyltransferase: galU (NCTC10166_00519).

## Further reactions
- D-Fructose 6-phosphate <=> D-Mannose 6-phosphate. D-Mannose 6-phosphate <=> D-Fructose 6-phosphate (R00772, EC 5.3.1.8). Catalysed by mannose-6-phosphate isomerase: yvyI (NCTC10166_00552).
- UDP-glucose => UDP-glucuronate. UDP-glucose + H2O + 2 NAD+ <=> UDP-glucuronate + 2 NADH + 2 H+ (R00286, EC 1.1.1.22). Catalysed by UDPglucose 6-dehydrogenase: ugd (NCTC10166_00610).
- UDP-glucose <=> UDP-alpha-D-galactose (R00291, EC 5.1.3.2). Catalysed by UDP-glucose 4-epimerase: galE_1 (NCTC10166_00402).
- alpha-D-Glucose 6-phosphate <=> D-Fructose 6-phosphate (R13199, EC 5.3.1.9). Catalysed by glucose-6-phosphate isomerase: pgi (NCTC10166_00630).

## Modules complete in this genome
- UDP-Glc biosynthesis, Glc => UDP-Glc (M00549)
